40041.89 (emmamglass/Bacterial_Pathogens_GENRE_Database): Pantothenate and CoA biosynthesis
Organism: Streptococcus equi subsp. zooepidemicus
9 reactions and 9 genes.
The model file names no subsystems; reactions are grouped by the subsystem or pathway that their identifiers have in BiGG, VMH, KEGG or MetaCyc, so a group may be only a fragment of its pathway.
Identifiers like sez:Sez_0368 are KEGG genes, often of other species, which seem to stand in for this genome's matching genes.

1. CoA:apo-[acyl-carrier-protein] pantetheinephosphotransferase (rxn06023_c), EC 2.7.8.-, 2.7.8.7
   apo-ACP + CoA <=> Adenosine 3-5-bisphosphate + ACP  (cytosol)
   Genes: sez:Sez_0368 or smut:SMUGS5_05970

2. ATP:pantothenate 4'-phosphotransferase (rxn02128_c), EC 2.7.1.33, 2.7.1.34
   Pantetheine + ATP <=> Phosphopantetheine + ADP + H+  (cytosol)
   Genes: sezo:SeseC_01227

3. Pantetheine-Phosphate Adenylyltransferase (rxn32643_c), EC 2.7.7.3
   ATP + Phosphopantetheine => PPi + Dephospho-CoA  (cytosol)
   Genes: sezo:SeseC_00698

4. Dephospho-Coa Kinase (rxn33067_c), EC 2.7.1.24
   ATP + Dephospho-CoA => ADP + CoA + H+  (cytosol)
   Genes: sezo:SeseC_01848

5. ATP:pantothenate 4'-phosphotransferase (rxn12510_c), EC 2.7.1.33
   PAN + ATP <=> 4-phosphopantothenate + ADP + H+  (cytosol)
   Genes: sezo:SeseC_01227

6. (R)-4'-Phosphopantothenate:L-Cysteine Ligase (rxn09177_c), EC 6.3.2.5
   4-phosphopantothenate + CTP + L-Cysteine => PPi + CMP + 2 H+ + (R)-4'-Phosphopantothenoyl-L-cysteine  (cytosol)
   Genes: sezo:SeseC_01240

7. ATP:pantothenate 4'-phosphotransferase (rxn03047_c), EC 2.7.1.33
   N-Pantothenoylcysteine + ATP <=> (R)-4'-Phosphopantothenoyl-L-cysteine + ADP + H+  (cytosol)
   Genes: sezo:SeseC_01227

8. N-[(R)-4'-Phosphopantothenoyl]-L-cysteine carboxy-lyase (rxn02341_c), EC 4.1.1.36
   (R)-4'-Phosphopantothenoyl-L-cysteine + H+ => CO2 + Phosphopantetheine  (cytosol)
   Genes: seq:SZO_10180

9. (R)-Pantoate:NADP+ 2-oxidoreductase (rxn37906_c), EC 1.1.1.169
   Pantoate + NADP <=> 2-Dehydropantoate + NADPH + H+  (cytosol)
   Genes: seu:SEQ_1302 or dap:Dacet_2266

Genes: sezo:SeseC_01848, sez:Sez_0368, smut:SMUGS5_05970, sezo:SeseC_01227, seu:SEQ_1302, dap:Dacet_2266, seq:SZO_10180, sezo:SeseC_01240, sezo:SeseC_00698